Listeria innocua Clip11262 (ModelSEED/ProjectNotebooks): Reactions with no subsystem (part 1 of 2)
Organism: Listeria innocua Clip11262
362 reactions and 223 genes.

reaction | equation | compartment | EC | gene rule | PMID
rxn00950: Cystathionine L-homocysteine-lyase (deaminating) | Cystathionine + H2O => Pyruvate + Homocysteine + NH3 | cytosol | 4.4.1.8 | peg_1776 | -
rxn02185: 2-Acetolactate pyruvate-lyase (carboxylating) | TPP + ALCTT <=> 2-Hydroxyethyl-ThPP + Pyruvate | cytosol | 2.2.1.6 | peg_2078 or peg_2079 or peg_2101 | -
rxn05938 | H+ + Reducedferredoxin + CO2 + Acetyl-CoA <=> Oxidizedferredoxin + Pyruvate + CoA | cytosol | 1.2.7.1 | peg_819 | -
rxn03194: (S)-2-Aceto-2-hydroxybutanoate pyruvate-lyase (carboxylating) | 2-Hydroxyethyl-ThPP + 2-Oxobutyrate <=> TPP + 2-Aceto-2-hydroxybutanoate | cytosol | 2.2.1.6 | peg_2078 and peg_2079 | -
bio00021: Biomass | 2.08988e-06 Isoheptadecanoyllipoteichoic acid (n=24), linked, D-alanine substituted + 6.66933e-06 ACP + 6.10501e-05 K+ + 4.329e-05 Mn2+ + 5.93754e-06 CDP + 3.11643e-06 CoA + 3.21316e-06 NADP + 3.663e-05 Zn2+ + 3.27955e-06 Ubiquinone-8 + 2.08988e-06 Anteisoheptadecanoyllipoteichoic acid (n=24), linked, D-alanine substituted + 0.5 Protein + 9.92063e-05 Mg + 5.95238e-05 Ca2+ + 6.80272e-05 Cl- + 2.8654e-06 Isoheptadecanoyllipoteichoic acid (n=24), linked, unsubstituted + 7.39426e-06 CMP + 2.8654e-06 Anteisoheptadecanoyllipoteichoic acid (n=24), linked, unsubstituted + 1.39031e-06 Isoheptadecanoyllipoteichoic acid (n=24), linked, N-acetyl-D-glucosamine + 40 ATP + 3.39167e-06 2-Demethylmenaquinone 8 + 6.88137e-06 AMP + 0.025 DNA + 1.38621e-06 Stearoyllipoteichoic acid (n=24), linked, N-acetyl-D-glucosamine + 1.70999e-05 Stearoylcardiolipin (B. subtilis) + 1.77809e-05 Isoheptadecanoylcardiolipin (B. subtilis) + 40 H2O + 2.48016e-05 Sulfate + 4.57875e-06 GTP + 4.96032e-06 CTP + 1.60875e-05 Spermidine + 2.08063e-06 Stearoyllipoteichoic acid (n=24), linked, D-alanine substituted + 3.32535e-06 Menaquinone 8 + 5.20996e-06 5-Methyltetrahydrofolate + 1.42401e-05 Bactoprenyl diphosphate + 4.2517e-05 Fe2+ + 1.50789e-06 Calomide + 6.57722e-06 GMP + 5.39898e-06 GDP + 1.54653e-06 Stearoyllipoteichoic acid (n=24), linked, glucose substituted + 5.9673e-06 S-Adenosyl-L-methionine + 2.84803e-06 Stearoyllipoteichoic acid (n=24), linked, unsubstituted + 3.04081e-06 FAD + 0.05 mRNA + 3.77929e-05 Cu2+ + 5.37461e-06 Tetrahydrofolate + 1.35281e-05 PPi + 5.0551e-06 10-Formyltetrahydrofolate + 1.77809e-05 Anteisoheptadecanoylcardiolipin (B. subtilis) + 1.55164e-06 Isoheptadecanoyllipoteichoic acid (n=24), linked, glucose substituted + 3.5966e-06 NAD + 9.86497e-07 tcam + 4.2517e-05 fe3 + 6.6387e-06 Peptidoglycan polymer (n subunits) + 1.57353e-06 glycerol teichoic acid (n=45), linked, unsubstituted + 5.62873e-06 TPP + 8.40653e-07 glycerol teichoic acid (n=45), linked, glucose substituted + 4.03551e-05 Co2+ + 9.67867e-06 Pyridoxal phosphate + 1.13852e-06 glycerol teichoic acid (n=45), linked, D-ala substituted + 1.55164e-06 Anteisoheptadecanoyllipoteichoic acid (n=24), linked, glucose substituted + 1.39031e-06 Anteisoheptadecanoyllipoteichoic acid (n=24), linked, N-acetyl-D-glucosamine + 6.33232e-06 Riboflavin => 1.01914e-05 Peptidoglycan polymer (n-1 subunits) + 40 H+ + 1.50789e-06 Dimethylbenzimidazole + Biomass + 40 ADP + 1.50789e-06 Cobinamide + 40 Phosphate + 6.66933e-06 apo-ACP | cytosol | - | BOF | -
rxn10199: Peptidoglycan subunit synthesis | Peptidoglycan polymer (n-1 subunits) + Undecaprenyl-diphospho-N-acetylmuramoyl--N-acetylglucosamine-L-ala-D-glu-meso-2-6-diaminopimeloyl-D-ala-D-ala <=> Bactoprenyl diphosphate + Peptidoglycan polymer (n subunits) | cytosol | - | peg_1993 or peg_2315 | -
rxn10196: Teichoic acid (D-alanine substituted) export | Peptidoglycan polymer (n-1 subunits) + Prenol-45n teichoic acid-alanine substituted <=> glycerol teichoic acid (n=45), linked, D-ala substituted + Undecaprenylphosphate | cytosol | 3.6.3.40 | peg_3026 and peg_1053 | -
rxn10195: Teichoic acid (glucose substituted) export | Peptidoglycan polymer (n-1 subunits) + Prenol-45n teichoic acid-glucose substituted <=> Undecaprenylphosphate + glycerol teichoic acid (n=45), linked, glucose substituted | cytosol | 3.6.3.40 | peg_3026 and peg_1053 | -
rxn10194: Teichoic acid (unsubstituted) export | Peptidoglycan polymer (n-1 subunits) + Prenol-45n teichoic acid <=> Undecaprenylphosphate + glycerol teichoic acid (n=45), linked, unsubstituted | cytosol | 3.6.3.40 | peg_3026 and peg_1053 | -
rxn09997: 4-amino-5-hydroxymethyl-2-methylpyrimidine synthetase | AIR + H2O <=> 2 H+ + Glycolaldehyde + Toxopyrimidine + 0.5 O2 + Phosphate | cytosol | - | GAP | -
rxn09992: Salicin 6-phosphate glucohydrolase | Salicin-6P + H2O <=> Saligenin + D-glucose-6-phosphate | cytosol | - | peg_286 or peg_342 or peg_2884 or peg_295 or peg_910 or peg_2437 or peg_522 or peg_17 | -
rxn00558: D-Glucose-6-phosphate ketol-isomerase | D-glucose-6-phosphate <=> D-fructose-6-phosphate | cytosol | 5.3.1.9 | peg_2449 | -
rxn00559: D-Mannose-6-phosphate ketol-isomerase | D-mannose-6-phosphate <=> D-fructose-6-phosphate | cytosol | 5.3.1.8 | peg_2201 | -
rxn00547: ATP:D-fructose 6-phosphotransferase | ATP + D-Fructose <=> ADP + D-fructose-6-phosphate | cytosol | 2.7.1.1, 2.7.1.4 | peg_804 | -
rxn08025: Arbutin 6-phosphate glucohydrolase | Arbutin-6P + H2O <=> D-glucose-6-phosphate + Quinol | cytosol | 3.2.1.86 | peg_286 or peg_342 or peg_2884 or peg_295 or peg_910 or peg_2437 or peg_522 or peg_17 | -
rxn00608: 6-Phospho-beta-D-glucosyl-(1,4)-D-gluxose glucohydrolase | cellobiose 6-phoshate + H2O <=> D-Glucose + D-glucose-6-phosphate | cytosol | 3.2.1.86 | peg_286 or peg_342 or peg_2884 or peg_295 or peg_910 or peg_2437 or peg_522 or peg_17 | -
rxn09979: beta-glucosidase | beta-Methylglucoside + H2O <=> D-Glucose + Methanol | cytosol | 3.2.1.21 | peg_286 or peg_342 or peg_1828 or peg_2884 or peg_295 or peg_389 or peg_17 or peg_326 or peg_579 | -
rxn09978: beta-glucosidase (methyl-alpha-D-glucoside) | alpha-Methyl-D-glucoside + H2O <=> D-Glucose + Methanol | cytosol | 3.2.1.21 | peg_286 or peg_342 or peg_1828 or peg_2884 or peg_295 or peg_389 or peg_17 or peg_326 or peg_579 | -
rxn01259: Isomaltose 6-alpha-D-glucanohydrolase | Brachiose + H2O <=> 2 D-Glucose | cytosol | 3.2.1.10 | peg_221 | -
rxn08936: Maltodextrin glucosidase (maltoheptaose) | Maltoheptaose + H2O <=> D-Glucose + Maltohexaose | cytosol | - | peg_221 | -
rxn08933: Maltodextrin glucosidase (maltotetraose) | Maltotetraose + H2O <=> Amylotriose + D-Glucose | cytosol | - | peg_221 | -
rxn08935: Maltodextrin glucosidase (maltohexaose) | Maltohexaose + H2O <=> D-Glucose + Maltopentaose | cytosol | - | peg_221 | -
rxn08934: Maltodextrin glucosidase (maltopentaose) | H2O + Maltopentaose <=> D-Glucose + Maltotetraose | cytosol | - | peg_221 | -
rxn00973: citrate hydro-lyase | Citrate <=> Isocitrate | cytosol | 4.2.1.3 | peg_1671 | -
rxn09989: Maltodextrin glucosidase (dextrin) | Dextrin + 5 H2O => 6 D-Glucose | cytosol | - | peg_221 | -
rxn10342: isohexadecanoyl-cardiolipin synthase | 2 Diisohexadecanoylphosphatidylglycerol <=> Glycerol + Isohexadecanoylcardiolipin (B. subtilis) | cytosol | - | peg_8 or peg_2629 | -
rxn08669: Glycerophosphodiester phosphodiesterase (Glycerophosphoglycerol) | Glycerophosphoglycerol + H2O <=> Glycerol + Glycerol-3-phosphate | cytosol | 3.1.4.46 | peg_1319 or peg_621 | -
rxn09112: Phosphatidylglycerol synthase (n-C16:1) | CDP-1,2-dihexadec-9-enoylglycerol + Glycerol-3-phosphate <=> Phosphatidylglycerophosphate dihexadec-9-enoyl + CMP | cytosol | 2.7.8.5 | peg_1422 | -
rxn09111: Phosphatidylglycerol synthase (n-C16:0) | CDP-1,2-dihexadecanoylglycerol + Glycerol-3-phosphate <=> Phosphatidylglycerophosphate dihexadecanoyl + CMP | cytosol | 2.7.8.5 | peg_1422 | -
rxn09114: Phosphatidylglycerol synthase (n-C18:1) | CDP-1,2-dioctadec-11-enoylglycerol + Glycerol-3-phosphate <=> Phosphatidylglycerophosphate dioctadec-11-enoyl + CMP | cytosol | 2.7.8.5 | peg_1422 | -
rxn09113: Phosphatidylglycerol synthase (n-C18:0) | CDP-1,2-dioctadecanoylglycerol + Glycerol-3-phosphate <=> CMP + Phosphatidylglycerophosphate dioctadecanoyl | cytosol | 2.7.8.5 | peg_1422 | -
rxn10371: Lysophospholipase L2 (2-acylglycerophosphotidate, n-C18:0) | 2-octadecanoyl-sn-glycerol 3-phosphate + H2O <=> H+ + Glycerol-3-phosphate + ocdca_C18H35O2 | cytosol | - | peg_1216 | -
rxn10368: Lysophospholipase L1 (2-acylglycerophosphotidate, n-C18:0) (periplasm) | 1-octadecanoyl-sn-glycerol 3-phosphate + H2O <=> H+ + Glycerol-3-phosphate + ocdca_C18H35O2 | cytosol | - | peg_1216 | -
rxn09109: Phosphatidylglycerol synthase (n-C14:0) | CDP-1,2-ditetradecanoylglycerol + Glycerol-3-phosphate <=> Phosphatidylglycerophosphate ditetradecanoyl + CMP | cytosol | 2.7.8.5 | peg_1422 | -
rxn09108: Phosphatidylglycerol synthase (n-C12:0) | CDP-1,2-didodecanoylglycerol + Glycerol-3-phosphate <=> Phosphatidylglycerophosphate didodecanoyl + CMP | cytosol | 2.7.8.5 | peg_1422 | -
rxn09110: Phosphatidylglycerol synthase (n-C14:1) | CDP-1,2-ditetradec-7-enoylglycerol + Glycerol-3-phosphate <=> Phosphatidylglycerophosphate ditetradec-7-enoyl + CMP | cytosol | 2.7.8.5 | peg_1422 | -
rxn08797: Lysophospholipase L1 (2-acylglycerophosphotidate, n-C14:0) (periplasm) | 1-tetradecanoyl-sn-glycerol 3-phosphate + H2O <=> H+ + Glycerol-3-phosphate + Myristic acid | cytosol | 3.1.1.5 | peg_1216 | -
rxn08796: Lysophospholipase L1 (2-acylglycerophosphotidate, n-C12:0) (periplasm) | 1-dodecanoyl-sn-glycerol 3-phosphate + H2O <=> ddca + H+ + Glycerol-3-phosphate | cytosol | 3.1.1.5 | peg_1216 | -
rxn08799: Lysophospholipase L1 (2-acylglycerophosphotidate, n-C16:0) (periplasm) | 1-hexadecanoyl-sn-glycerol 3-phosphate + H2O <=> H+ + Palmitate + Glycerol-3-phosphate | cytosol | 3.1.1.5 | peg_1216 | -
rxn08557: glycerol-3-phosphate dehydrogenase (menaquinone-8) | Glycerol-3-phosphate + Menaquinone 8 => Glycerone-phosphate + Menaquinol 8 | cytosol | 1.1.99.5 | peg_1320 | -
rxn08527: fumarate reductase | Menaquinol 8 + Fumarate <=> Succinate + Menaquinone 8 | cytosol | 1.3.99.1 | peg_372 | -
rxn01816: O-Succinyl-L-homoserine succinate-lyase (adding cysteine) | H+ + Succinate + Cystathionine <=> L-Cysteine + O-Succinyl-L-homoserine | cytosol | 2.5.1.48 | peg_1777 | -
rxn09310: thiazole phosphate synthesis | ATP + L-Tyrosine + 1-deoxy-D-xylulose5-phosphate + L-Cysteine => CO2 + PPi + L-Alanine + AMP + 4-Methyl-5--2-phosphoethyl-thiazole + H2O + 4-Hydroxy-benzylalcohol | cytosol | - | peg_2491 | -
rxn05296: Protein synthesis (B. subtilis) | 0.3329 L-Phenylalanine + 0.3653 L-Arginine + 0.5807 L-Valine + 0.1028 L-Tryptophan + 0.6114 L-Lysine + 0.3041 L-Proline + 0.2145 L-Methionine + 0.1546 L-Histidine + 0.4928 L-Glutamate + 0.4928 L-Glutamine + 0.6555 L-Leucine + 0.2801 L-Aspartate + 0.2097 L-Tyrosine + 0.5051 L-Alanine + 0.3526 L-Threonine + 0.2801 L-Asparagine + 0.4091 L-Serine + 0.5107 L-Isoleucine + 0.1073 L-Cysteine + 0.7723 Glycine <=> Protein | cytosol | - | peg_1484 or peg_485 or peg_1361 or peg_46 or peg_1564 or peg_1883 or peg_1882 or peg_1485 or peg_249 or peg_1917 or peg_1756 or peg_1997 or peg_280 or peg_2688 or peg_281 or peg_2728 or peg_2727 or peg_37 or peg_1758 or peg_2967 or peg_39 or peg_2760 or peg_2286 or peg_1356 or peg_2764 or peg_2763 or peg_2762 or peg_2761 or peg_214 or peg_258 or peg_2757 or peg_2756 or peg_2755 or peg_1544 or peg_2754 or peg_1628 or peg_1627 or peg_2759 or peg_1504 or peg_2758 or peg_1583 or peg_267 or peg_1345 or peg_1543 or peg_2753 or peg_1982 or peg_2114 or peg_2752 or peg_2674 or peg_2751 or peg_2871 or peg_2750 or peg_269 or peg_1855 or peg_2746 or peg_1854 or peg_1898 or peg_2745 or peg_1853 or peg_2744 or peg_2787 or peg_2749 or peg_2748 or peg_2747 or peg_1495 or peg_1175 or peg_1174 or peg_1576 or peg_2786 or peg_2740 or peg_274 or peg_279 or peg_1888 or peg_1566 or peg_2739 or peg_1528 or peg_1924 or peg_2738 or peg_2736 | -
rxn12640: aminopeptidase | ala-L-glu-L + H2O <=> L-Alanine + L-Glutamate | cytosol | - | peg_1809 or peg_1380 | -
rxn02339: 4-Hydroxy-L-glutamate:2-oxoglutarate aminotransferase | 4-Hydroxy-L-glutamate + 2-Oxoglutarate <=> 4-Hydroxy-2-oxoglutarate + L-Glutamate | cytosol | 2.6.1.23 | peg_1998 or peg_2190 or peg_2338 | -
rxn01210: 10-Formyltetrahydrofolate:L-glutamate ligase (ADP-forming) | ATP + L-Glutamate + 10-Formyltetrahydrofolate => H+ + 10-Formyl-THF-L-glutamate + ADP + Phosphate | cytosol | 6.3.2.12, 6.3.2.17 | peg_1575 | -
rxn11544: Hydrogenobyrinate  <=> Hydrogenobyrinate a,c diamide | 2 L-Glutamine + 2 ATP + Hydrogenobyrinate + H2O <=> 2 ADP + PPi + Hydrogenobyrinate diamide + 2 L-Glutamate | cytosol | - | peg_1144 | -
rxn12634: aminopeptidase | gly-glu-L + H2O <=> L-Glutamate + Glycine | cytosol | - | peg_1809 or peg_1380 | -
rxn12641: aminopeptidase | L-alanylglycine + H2O <=> L-Alanine + Glycine | cytosol | 3.4.13.18 | peg_1809 or peg_1380 | -
rxn12645: aminopeptidase | gly-asn-L + H2O <=> L-Asparagine + Glycine | cytosol | - | peg_1809 or peg_1380 | -
rxn12646: aminopeptidase | Gly-Gln + H2O <=> L-Glutamine + Glycine | cytosol | 3.4.13.18 | peg_1809 or peg_1380 | -
rxn12845: Gly-Leu aminopeptidase | Gly-Leu + H2O <=> L-Leucine + Glycine | cytosol | 3.4.11.2 | peg_1809 or peg_1380 | -
rxn12846: Gly-Phe aminopeptidase | Gly-Phe + H2O <=> L-Phenylalanine + Glycine | cytosol | 3.4.11.2 | peg_1809 or peg_1380 | -
rxn12847: Gly-Try aminopeptidase | Gly-Tyr + H2O <=> L-Tyrosine + Glycine | cytosol | 3.4.11.2 | peg_1809 or peg_1380 | -
rxn12844: Gly-Cys aminopeptidase | Gly-Cys + H2O <=> L-Cysteine + Glycine | cytosol | 3.4.11.2 | peg_1809 or peg_1380 | -
rxn12637: aminopeptidase | gly-asp-L + H2O <=> L-Aspartate + Glycine | cytosol | 3.4.13.18 | peg_1809 or peg_1380 | -
rxn12635: aminopeptidase | Gly-Met + H2O <=> L-Methionine + Glycine | cytosol | 3.4.13.18 | peg_1809 or peg_1380 | -
rxn12636: aminopeptidase | H+ + H2O + met-L-ala-L <=> L-Alanine + L-Methionine | cytosol | - | peg_1809 or peg_1380 | -
rxn12642: aminopeptidase | Ala-His + H2O <=> L-Alanine + L-Histidine | cytosol | 3.4.13.18 | peg_1809 or peg_1380 | -
rxn12643: aminopeptidase | Ala-Leu + H2O <=> L-Leucine + L-Alanine | cytosol | 3.4.13.18 | peg_1809 or peg_1380 | -
rxn12644: aminopeptidase | ala-L-Thr-L + H2O <=> L-Alanine + L-Threonine | cytosol | - | peg_1809 or peg_1380 | -
rxn02875: N-Acetylmuramoyl-Ala amidohydrolase | N-Acetylmuramoyl-Ala + H2O <=> L-Alanine + N-Acetyl-D-muramoate | cytosol | 3.5.1.28 | peg_1285 | -
rxn12639: aminopeptidase | H2O + Ala-Gln <=> L-Glutamine + L-Alanine | cytosol | 3.4.13.18 | peg_1809 or peg_1380 | -
rxn12633: aminopeptidase | H2O + ala-L-asp-L <=> L-Aspartate + L-Alanine | cytosol | 3.4.13.18 | peg_1809 or peg_1380 | -
rxn05733: cysteine synthase (Thiosulfate) | trdrd + H2S2O3 + O-Acetyl-L-serine <=> Sulfite + L-Cysteine + trdox + Acetate | cytosol | 2.5.1.47, 2.5.1.49 | peg_253 | -
rxn08528: fumarate reductase | 2-Demethylmenaquinol 8 + Fumarate <=> 2-Demethylmenaquinone 8 + Succinate | cytosol | 1.3.99.1 | peg_372 | -
rxn08976: NADH dehydrogenase (demethylmenaquinone-8 & 0 protons) | H+ + NADH + 2-Demethylmenaquinone 8 => NAD + 2-Demethylmenaquinol 8 | cytosol | 1.6.5.2, 1.6.5.3 | peg_2471 | -
rxn10094: S-adenosylmethione:2-demethylmenaquinone methyltransferase | 2-Demethylmenaquinone 8 + S-Adenosyl-L-methionine => H+ + S-Adenosyl-homocysteine + Menaquinone 8 | cytosol | - | peg_2032 | -
rxn04046: S-adenosyl-L-methionine:cobalt-factor-II C20-methyltransferase | Cobalt-precorrin 2 + S-Adenosyl-L-methionine <=> H+ + S-Adenosyl-homocysteine + Cobalt-precorrin 3 | cytosol | 2.1.1.151 | peg_1156 | -
rxn11944: Methyltransferase | H+ + 5-Methyltetrahydropteroyltri-L-glutamate + S-Adenosyl-homocysteine <=> Tetrahydropteroyltri-L-glutamate + S-Adenosyl-L-methionine | cytosol | 2.1.1.- | peg_1778 | -
rxn08971: NADH dehydrogenase (menaquinone-8 & 0 protons) | H+ + NADH + Menaquinone 8 => NAD + Menaquinol 8 | cytosol | 1.6.5.3 | peg_2471 | -
rxn08336: dihydroorotic acid (menaquinone-8) | S-Dihydroorotate + Menaquinone 8 => Menaquinol 8 + Orotate | cytosol | 1.3.3.1 | peg_3031 and peg_1934 | -
rxn08798: Lysophospholipase L1 (2-acylglycerophosphotidate, n-C14:1) (periplasm) | 1-tetradec-7-enoyl-sn-glycerol 3-phosphate + H2O <=> H+ + Glycerol-3-phosphate + tetradecenoate | cytosol | 3.1.1.5 | peg_1216 | -
rxn08551: glycerol-3-phosphate acyltransferase (C18:0) | Octadecanoyl-ACP + Glycerol-3-phosphate => ACP + 1-octadecanoyl-sn-glycerol 3-phosphate | cytosol | 2.3.1.15 | peg_1312 and peg_1910 | -
rxn05358: 2-methylbutanoyl-CoA:[acyl-carrier-protein] transferase | ACP + 2-Methylbutyryl-CoA <=> 2-methylbutyryl-ACP + CoA | cytosol | 2.3.1.0 | peg_1909 | -
rxn05359: 4-methyl-3-oxo-hexanoyl-ACP:malonyl-[acyl-carrier-protein] C-acyltransferase (decarboxylating) | H+ + 2-methylbutyryl-ACP + Malonyl-acyl-carrierprotein- => ACP + CO2 + 4-methyl-3-oxo-hexanoyl-ACP | cytosol | 2.3.1.0 | peg_2289 and peg_2290 | -
rxn05383: 3-methylbutanoyl-CoA:[acyl-carrier-protein] transferase | Isovaleryl-CoA + ACP <=> isovaleryl-ACP + CoA | cytosol | 2.3.1.0 | peg_1909 | -
rxn05384: 3-methylbutanoyl-ACP:malonyl-[acyl-carrier-protein] C-acyltransferase (decarboxylating) | H+ + isovaleryl-ACP + Malonyl-acyl-carrierprotein- => ACP + CO2 + 5-methyl-3-oxo-hexanoyl-ACP | cytosol | 2.3.1.0 | peg_2289 and peg_2290 | -
rxn05452: 14-methyl-hexa-decanoyl-ACP:[acyl-carrier-protein] transferase | 14-methyl-hexa-decanoyl-ACP + CoA <=> ACP + fa12coa | cytosol | 2.3.1.0 | peg_1909 | -
rxn10215: anteisoheptadecanoyl-1-acylglycerol-3-phosphate O-acyltransferase | fa12coa + 1-anteisoheptadecanoyl-sn-glycerol 3-phosphate => 1,2-dianteisoheptadecanoyl-sn-glycerol 3-phosphate + CoA | cytosol | 2.3.1.51 | peg_1677 | -
rxn10221: anteisoheptadecanoyl-phosphatidate cytidylyltransferase | 1,2-dianteisoheptadecanoyl-sn-glycerol 3-phosphate + CTP <=> CDP-1,2-dianteisoheptadecanoylglycerol + PPi | cytosol | 2.7.7.41 | peg_1342 | -
rxn10260: anteisoheptadecanoyl-CDPdiacylglycerol:sn-glycerol-3-phosphate 3-phosphatidyltransferase | CDP-1,2-dianteisoheptadecanoylglycerol + Glycerol-3-phosphate <=> Dianteisoheptadecanoylphosphatidylglycerophosphate + CMP | cytosol | 2.7.8.5 | peg_1422 | -
rxn10266: anteisoheptadecanoyl-Phosphatidylglycerophosphate phosphohydrolase | Dianteisoheptadecanoylphosphatidylglycerophosphate + H2O => H+ + Phosphate + Dianteisoheptadecanoylphosphatidylglycerol | cytosol | 3.1.3.27 | INITIAL | -
rxn10338: anteisoheptadecanoyl-cardiolipin synthase | 2 Dianteisoheptadecanoylphosphatidylglycerol <=> Anteisoheptadecanoylcardiolipin (B. subtilis) + Glycerol | cytosol | - | peg_8 or peg_2629 | -
rxn10341: anteisopentadecanoyl-cardiolipin synthase | 2 Dianteisopentadecanoylphosphatidylglycerol <=> Glycerol + Anteisopentadecanoylcardiolipin (B. subtilis) | cytosol | - | peg_8 or peg_2629 | -
rxn10340: isopentadecanoyl-cardiolipin synthase | 2 Diisopentadecanoylphosphatidylglycerol <=> Glycerol + Isopentadecanoylcardiolipin (B. subtilis) | cytosol | - | peg_8 or peg_2629 | -
rxn10336: stearoyl-cardiolipin synthase | 2 Phosphatidylglycerol dioctadecanoyl <=> Glycerol + Stearoylcardiolipin (B. subtilis) | cytosol | - | peg_8 or peg_2629 | -
rxn10335: myristoyl-cardiolipin synthase | 2 Phosphatidylglycerol ditetradecanoyl <=> Glycerol + Myristoylcardiolipin (B. subtilis) | cytosol | - | peg_8 or peg_2629 | -
rxn10334: palmitoyl-cardiolipin synthase | 2 Phosphatidylglycerol dihexadecanoyl <=> Glycerol + Palmitoylcardiolipin (B. subtilis) | cytosol | - | peg_8 or peg_2629 | -
rxn10339: isotetradecanoyl-cardiolipin synthase | 2 Diisotetradecanoylphosphatidylglycerol <=> Glycerol + Isotetradecanoylcardiolipin (B. subtilis) | cytosol | - | peg_8 or peg_2629 | -
rxn10337: isoheptadecanoyl-cardiolipin synthase | 2 Diisoheptadecanoylphosphatidylglycerol <=> Glycerol + Isoheptadecanoylcardiolipin (B. subtilis) | cytosol | - | peg_8 or peg_2629 | -
rxn00769: Glycerol hydro-lyase | Glycerol => Lactaldehyde + H2O | cytosol | 4.2.1.30 | peg_1107 and peg_1109 and peg_1108 | -
rxn01879: Propane-1,2-diol:NAD+ 1-oxidoreductase | NADP + 1,2-Propanediol <=> H+ + Lactaldehyde + NADPH | cytosol | 1.1.1.21 | peg_1120 | -
rxn10254: anteisoheptadecanoyl-Diacylglycerol kinase | 1,2-Dianteisoheptadecanoyl-sn-glycerol + ATP <=> 1,2-dianteisoheptadecanoyl-sn-glycerol 3-phosphate + ADP | cytosol | 2.7.1.107 | peg_1490 | -
rxn10206: anteisoheptadecanoyl-glycerol-3-phosphate O-acyltransferase | Glycerol-3-phosphate + fa12coa => 1-anteisoheptadecanoyl-sn-glycerol 3-phosphate + CoA | cytosol | 2.3.1.15 | peg_1312 and peg_1910 | -
rxn05453: 13-methyl-tetra-decanoyl-ACP:[acyl-carrier-protein] transferase | 13-methyl-tetra-decanoyl-ACP + CoA <=> ACP + fa3coa | cytosol | 2.3.1.0 | peg_1909 | -
rxn10217: isopentadecanoyl-1-acylglycerol-3-phosphate O-acyltransferase | 1-isopentadecanoyl-sn-glycerol 3-phosphate + fa3coa => 1,2-diisopentadecanoyl-sn-glycerol 3-phosphate + CoA | cytosol | 2.3.1.51 | peg_1677 | -
rxn10223: isopentadecanoyl-phosphatidate cytidylyltransferase | CTP + 1,2-diisopentadecanoyl-sn-glycerol 3-phosphate <=> PPi + CDP-1,2-diisopentadecanoylglycerol | cytosol | 2.7.7.41 | peg_1342 | -
rxn10262: isopentadecanoyl-CDPdiacylglycerol:sn-glycerol-3-phosphate 3-phosphatidyltransferase | CDP-1,2-diisopentadecanoylglycerol + Glycerol-3-phosphate <=> Diisopentadecanoylphosphatidylglycerophosphate + CMP | cytosol | 2.7.8.5 | peg_1422 | -
rxn10256: isopentadecanoyl-Diacylglycerol kinase | 1,2-Diisopentadecanoyl-sn-glycerol + ATP <=> ADP + 1,2-diisopentadecanoyl-sn-glycerol 3-phosphate | cytosol | 2.7.1.107 | peg_1490 | -
rxn10208: isopentadecanoyl-glycerol-3-phosphate O-acyltransferase | Glycerol-3-phosphate + fa3coa => 1-isopentadecanoyl-sn-glycerol 3-phosphate + CoA | cytosol | 2.3.1.15 | peg_1312 and peg_1910 | -
rxn05454: 15-methyl-hexa-decanoyl-ACP:[acyl-carrier-protein] transferase | 15-methyl-hexa-decanoyl-ACP + CoA <=> ACP + fa11coa | cytosol | 2.3.1.0 | peg_1909 | -
rxn10214: isoheptadecanoyl-1-acylglycerol-3-phosphate O-acyltransferase | fa11coa + 1-isoheptadecanoyl-sn-glycerol 3-phosphate => 1,2-diisoheptadecanoyl-sn-glycerol 3-phosphate + CoA | cytosol | 2.3.1.51 | peg_1677 | -
rxn10220: isoheptadecanoyl-phosphatidate cytidylyltransferase | CTP + 1,2-diisoheptadecanoyl-sn-glycerol 3-phosphate <=> PPi + CDP-1,2-diisoheptadecanoylglycerol | cytosol | 2.7.7.41 | peg_1342 | -
rxn10259: isoheptadecanoyl-CDPdiacylglycerol:sn-glycerol-3-phosphate 3-phosphatidyltransferase | Glycerol-3-phosphate + CDP-1,2-diisoheptadecanoylglycerol <=> Diisoheptadecanoylphosphatidylglycerophosphate + CMP | cytosol | 2.7.8.5 | peg_1422 | -
rxn10265: isoheptadecanoyl-Phosphatidylglycerophosphate phosphohydrolase | Diisoheptadecanoylphosphatidylglycerophosphate + H2O => H+ + Phosphate + Diisoheptadecanoylphosphatidylglycerol | cytosol | 3.1.3.27 | INITIAL | -
rxn10253: isoheptadecanoyl-Diacylglycerol kinase | ATP + 1,2-Diisoheptadecanoyl-sn-glycerol <=> ADP + 1,2-diisoheptadecanoyl-sn-glycerol 3-phosphate | cytosol | 2.7.1.107 | peg_1490 | -
rxn10205: isoheptadecanoyl-glycerol-3-phosphate O-acyltransferase | fa11coa + Glycerol-3-phosphate => CoA + 1-isoheptadecanoyl-sn-glycerol 3-phosphate | cytosol | 2.3.1.15 | peg_1312 and peg_1910 | -
rxn05455: 12-methyl-tridecanoyl-ACP:[acyl-carrier-protein] transferase | 12-methyl-tridecanoyl-ACP + CoA <=> ACP + fa1coa | cytosol | 2.3.1.0 | peg_1909 | -
rxn10216: isotetradecanoyl-1-acylglycerol-3-phosphate O-acyltransferase | fa1coa + 1-isotetradecanoyl-sn-glycerol 3-phosphate => 1,2-diisotetradecanoyl-sn-glycerol 3-phosphate + CoA | cytosol | 2.3.1.51 | peg_1677 | -
rxn10222: isotetradecanoyl-phosphatidate cytidylyltransferase | 1,2-diisotetradecanoyl-sn-glycerol 3-phosphate + CTP <=> PPi + CDP-1,2-diisotetradecanoylglycerol | cytosol | 2.7.7.41 | peg_1342 | -
rxn10261: isotetradecanoyl-CDPdiacylglycerol:sn-glycerol-3-phosphate 3-phosphatidyltransferase | Glycerol-3-phosphate + CDP-1,2-diisotetradecanoylglycerol <=> Diisotetradecanoylphosphatidylglycerophosphate + CMP | cytosol | 2.7.8.5 | peg_1422 | -
rxn10255: isotetradecanoyl-Diacylglycerol kinase | ATP + 1,2-Diisotetradecanoyl-sn-glycerol <=> 1,2-diisotetradecanoyl-sn-glycerol 3-phosphate + ADP | cytosol | 2.7.1.107 | peg_1490 | -
rxn10207: isotetradecanoyl-glycerol-3-phosphate O-acyltransferase | fa1coa + Glycerol-3-phosphate => CoA + 1-isotetradecanoyl-sn-glycerol 3-phosphate | cytosol | 2.3.1.15 | peg_1312 and peg_1910 | -
rxn05451: 12-methyl-tetra-decanoyl-ACP:[acyl-carrier-protein] transferase | 12-methyl-tetra-decanoyl-ACP + CoA <=> fa4coa + ACP | cytosol | 2.3.1.0 | peg_1909 | -
rxn10218: anteisopentadecanoyl-1-acylglycerol-3-phosphate O-acyltransferase | fa4coa + 1-anteisopentadecanoyl-sn-glycerol 3-phosphate => 1,2-dianteisopentadecanoyl-sn-glycerol 3-phosphate + CoA | cytosol | 2.3.1.51 | peg_1677 | -
rxn10224: anteisopentadecanoyl-phosphatidate cytidylyltransferase | 1,2-dianteisopentadecanoyl-sn-glycerol 3-phosphate + CTP <=> PPi + CDP-1,2-dianteisopentadecanoylglycerol | cytosol | 2.7.7.41 | peg_1342 | -
rxn10263: anteisopentadecanoyl-CDPdiacylglycerol:sn-glycerol-3-phosphate 3-phosphatidyltransferase | Glycerol-3-phosphate + CDP-1,2-dianteisopentadecanoylglycerol <=> Dianteisopentadecanoylphosphatidylglycerophosphate + CMP | cytosol | 2.7.8.5 | peg_1422 | -
rxn10257: anteisopentadecanoyl-Diacylglycerol kinase | ATP + 1,2-Dianteisopentadecanoyl-sn-glycerol <=> 1,2-dianteisopentadecanoyl-sn-glycerol 3-phosphate + ADP | cytosol | 2.7.1.107 | peg_1490 | -
rxn10209: anteisopentadecanoyl-glycerol-3-phosphate O-acyltransferase | fa4coa + Glycerol-3-phosphate => 1-anteisopentadecanoyl-sn-glycerol 3-phosphate + CoA | cytosol | 2.3.1.15 | peg_1312 and peg_1910 | -
rxn05456: 14-methyl-pentadecanoyl-ACP:[acyl-carrier-protein] transferase | 14-methyl-pentadecanoyl-ACP + CoA <=> ACP + fa6coa | cytosol | 2.3.1.0 | peg_1909 | -
rxn10210: isohexadecanoyl-glycerol-3-phosphate O-acyltransferase | fa6coa + Glycerol-3-phosphate => 1-isohexadecanoyl-sn-glycerol 3-phosphate + CoA | cytosol | 2.3.1.15 | peg_1312 and peg_1910 | -
rxn10219: isohexadecanoyl-1-acylglycerol-3-phosphate O-acyltransferase | fa6coa + 1-isohexadecanoyl-sn-glycerol 3-phosphate => 1,2-diisohexadecanoyl-sn-glycerol 3-phosphate + CoA | cytosol | 2.3.1.51 | peg_1677 | -
rxn10225: isohexadecanoyl-phosphatidate cytidylyltransferase | CTP + 1,2-diisohexadecanoyl-sn-glycerol 3-phosphate <=> PPi + CDP-1,2-diisohexadecanoylglycerol | cytosol | 2.7.7.41 | peg_1342 | -
rxn10264: isohexadecanoyl-CDPdiacylglycerol:sn-glycerol-3-phosphate 3-phosphatidyltransferase | Glycerol-3-phosphate + CDP-1,2-diisohexadecanoylglycerol <=> Diisohexadecanoylphosphatidylglycerophosphate + CMP | cytosol | 2.7.8.5 | peg_1422 | -
rxn10258: isohexadecanoyl-Diacylglycerol kinase | 1,2-Diisohexadecanoyl-sn-glycerol + ATP <=> ADP + 1,2-diisohexadecanoyl-sn-glycerol 3-phosphate | cytosol | 2.7.1.107 | peg_1490 | -
rxn05457: tetradecanoyl-ACP:[acyl-carrier-protein] transferase | Myristoyl-ACP + CoA <=> ACP + Myristoyl-CoA | cytosol | - | peg_1909 | -
rxn10212: myristoyl-1-acylglycerol-3-phosphate O-acyltransferase | 1-tetradecanoyl-sn-glycerol 3-phosphate + Myristoyl-CoA => 1,2-ditetradecanoyl-sn-glycerol 3-phosphate + CoA | cytosol | 2.3.1.51 | peg_1677 | -
rxn08295: diacylglycerol kinase (n-C14:0) | ATP + 1,2-Diacyl-sn-glycerol ditetradecanoyl <=> 1,2-ditetradecanoyl-sn-glycerol 3-phosphate + ADP | cytosol | 2.7.1.107 | peg_1490 | -
rxn08307: CDP-diacylglycerol synthetase (n-C14:0) | 1,2-ditetradecanoyl-sn-glycerol 3-phosphate + CTP <=> CDP-1,2-ditetradecanoylglycerol + PPi | cytosol | 2.7.7.41 | peg_1342 | -
rxn10203: myristoyl-glycerol-3-phosphate O-acyltransferase | Glycerol-3-phosphate + Myristoyl-CoA => 1-tetradecanoyl-sn-glycerol 3-phosphate + CoA | cytosol | 2.3.1.15 | peg_1312 and peg_1910 | -
rxn08084: 1-tetradecanoyl-sn-glycerol 3-phosphate O-acyltransferase (n-C14:0) | Myristoyl-ACP + 1-tetradecanoyl-sn-glycerol 3-phosphate => ACP + 1,2-ditetradecanoyl-sn-glycerol 3-phosphate | cytosol | 2.3.1.51 | peg_1677 | -
rxn05459: stearyl-ACP:[acyl-carrier-protein] transferase | Octodecanoyl-ACP + CoA <=> strcoa + ACP | cytosol | 2.3.1.3 | peg_1909 | -
rxn10213: stearoyl-1-acylglycerol-3-phosphate O-acyltransferase | strcoa + 1-octadecanoyl-sn-glycerol 3-phosphate => 1,2-dioctadecanoyl-sn-glycerol 3-phosphate + CoA | cytosol | 2.3.1.51 | peg_1677 | -
rxn08299: diacylglycerol kinase (n-C18:0) | ATP + 1,2-Diacyl-sn-glycerol dioctadecanoyl <=> ADP + 1,2-dioctadecanoyl-sn-glycerol 3-phosphate | cytosol | 2.7.1.107 | peg_1490 | -
rxn08311: CDP-diacylglycerol synthetase (n-C18:0) | 1,2-dioctadecanoyl-sn-glycerol 3-phosphate + CTP <=> CDP-1,2-dioctadecanoylglycerol + PPi | cytosol | 2.7.7.41 | peg_1342 | -
rxn05408: 2-methylpropionyl-CoA:[acyl-carrier-protein] transferase | ACP + Isobutyryl-CoA <=> isobutyryl-ACP + CoA | cytosol | 2.3.1.0 | peg_1909 | -
rxn05409: 2-methylpropionyl-ACP:malonyl-[acyl-carrier-protein] C-acyltransferase (decarboxylating) | H+ + isobutyryl-ACP + Malonyl-acyl-carrierprotein- => ACP + CO2 + 4-methyl-3-oxo-pentanoyl-ACP | cytosol | 2.3.1.0 | peg_2289 and peg_2290 | -
rxn05410: 4-methyl-3-oxo-pentanoyl-ACP:NADP+ oxidoreductase | H+ + NADPH + 4-methyl-3-oxo-pentanoyl-ACP <=> NADP + 4-methyl-3-hydroxy-pentanoyl-ACP | cytosol | 1.1.1.0 | peg_1908 | -
rxn05411: 4-methyl-3-hydroxy-pentanoyl-ACP hydro-lyase | 4-methyl-3-hydroxy-pentanoyl-ACP <=> 4-methyl-trans-pent-2-enoyl-ACP + H2O | cytosol | 4.2.1.0 | peg_2650 | -
rxn05445: 4-methyl-trans-pent-2-enoyl-ACP:NAD+ oxidoreductase (A-specific) | H+ + NADH + 4-methyl-trans-pent-2-enoyl-ACP => 4-methyl-pentanoyl-ACP + NAD | cytosol | 1.3.1.0 | peg_959 | -
rxn05413: 4-methyl-pentanoyl-ACP:malonyl-[acyl-carrier-protein] C-acyltransferase (decarboxylating) | H+ + 4-methyl-pentanoyl-ACP + Malonyl-acyl-carrierprotein- => ACP + CO2 + 6-methyl-3-oxo-heptanoyl-ACP | cytosol | 2.3.1.0 | peg_2289 and peg_2290 | -
rxn05414: 6-methyl-3-oxo-heptanoyl-ACP:NADP+ oxidoreductase | H+ + NADPH + 6-methyl-3-oxo-heptanoyl-ACP <=> NADP + 6-methyl-3-hydroxy-heptanoyl-ACP | cytosol | 1.1.1.0 | peg_1908 | -
rxn05415: 6-methyl-3-hydroxy-heptanoyl-ACP hydro-lyase | 6-methyl-3-hydroxy-heptanoyl-ACP <=> H2O + 6-methyl-trans-hept-2-enoyl-ACP | cytosol | 4.2.1.0 | peg_2650 | -
rxn05446: 6-methyl-trans-hept-2-enoyl-ACP:NAD+ oxidoreductase (A-specific) | H+ + NADH + 6-methyl-trans-hept-2-enoyl-ACP => NAD + 6-methyl-heptanoyl-ACP | cytosol | 1.3.1.0 | peg_959 | -
rxn05417: 6-methyl-heptanoyl-ACP:malonyl-[acyl-carrier-protein] C-acyltransferase (decarboxylating) | H+ + 6-methyl-heptanoyl-ACP + Malonyl-acyl-carrierprotein- => ACP + 8-methyl-3-oxo-nonanoyl-ACP + CO2 | cytosol | 2.3.1.0 | peg_2289 and peg_2290 | -
rxn05418: 8-methyl-3-oxo-nonanoyl-ACP:NADP+ oxidoreductase | H+ + 8-methyl-3-oxo-nonanoyl-ACP + NADPH <=> NADP + 8-methyl-3-hydroxy-nonanoyl-ACP | cytosol | 1.1.1.0 | peg_1908 | -
rxn05419: 8-methyl-3-hydroxy-nonanoyl-ACP hydro-lyase | 8-methyl-3-hydroxy-nonanoyl-ACP <=> 8-methyl-trans-non-2-enoyl-ACP + H2O | cytosol | 4.2.1.0 | peg_2650 | -
rxn05447: 8-methyl-trans-non-2-enoyl-ACP:NAD+ oxidoreductase (A-specific) | 8-methyl-trans-non-2-enoyl-ACP + H+ + NADH => 8-methyl-nonanoyl-ACP + NAD | cytosol | 1.3.1.0 | peg_959 | -
rxn05421: 8-methyl-nonanoyl-ACP:malonyl-[acyl-carrier-protein] C-acyltransferase (decarboxylating) | H+ + 8-methyl-nonanoyl-ACP + Malonyl-acyl-carrierprotein- => ACP + CO2 + 10-methyl-3-oxo-undecanoyl-ACP | cytosol | 2.3.1.0 | peg_2289 and peg_2290 | -
rxn05422: 10-methyl-3-oxo-undecanoyl-ACP:NADP+ oxidoreductase | H+ + NADPH + 10-methyl-3-oxo-undecanoyl-ACP <=> NADP + 10-methyl-3-hydroxy-undecanoyl-ACP | cytosol | 1.1.1.0 | peg_1908 | -
rxn05423: 10-methyl-3-hydroxy-undecanoyl-ACP hydro-lyase | 10-methyl-3-hydroxy-undecanoyl-ACP <=> 10-methyl-trans-undec-2-enoyl-ACP + H2O | cytosol | 4.2.1.0 | peg_2650 | -
rxn05448: 10-methyl-trans-undec-2-enoyl-ACP:NAD+ oxidoreductase (A-specific) | H+ + NADH + 10-methyl-trans-undec-2-enoyl-ACP => NAD + 10-methyl-undecanoyl-ACP | cytosol | 1.3.1.0 | peg_959 | -
rxn05425: 10-methyl-undecanoyl-ACP:malonyl-[acyl-carrier-protein] C-acyltransferase (decarboxylating) | H+ + 10-methyl-undecanoyl-ACP + Malonyl-acyl-carrierprotein- => ACP + CO2 + 12-methyl-3-oxo-tridecanoyl-ACP | cytosol | 2.3.1.0 | peg_2289 and peg_2290 | -
rxn05426: 12-methyl-3-oxo-tridecanoyl-ACP:NADP+ oxidoreductase | H+ + NADPH + 12-methyl-3-oxo-tridecanoyl-ACP <=> NADP + 12-methyl-3-hydroxy-tridecanoyl-ACP | cytosol | 1.1.1.0 | peg_1908 | -
rxn05427: 12-methyl-3-hydroxy-tridecanoyl-ACP hydro-lyase | 12-methyl-3-hydroxy-tridecanoyl-ACP <=> 12-methyl-trans-tridec-2-enoyl-ACP + H2O | cytosol | 4.2.1.0 | peg_2650 | -
rxn05449: 12-methyl-trans-tridec-2-enoyl-ACP:NAD+ oxidoreductase (A-specific) | H+ + NADH + 12-methyl-trans-tridec-2-enoyl-ACP => NAD + 12-methyl-tridecanoyl-ACP | cytosol | 1.3.1.0 | peg_959 | -
rxn05429: 12-methyl-tridecanoyl-ACP:malonyl-[acyl-carrier-protein] C-acyltransferase (decarboxylating) | H+ + Malonyl-acyl-carrierprotein- + 12-methyl-tridecanoyl-ACP => ACP + 14-methyl-3-oxo-pentadecanoyl-ACP + CO2 | cytosol | 2.3.1.0 | peg_2289 and peg_2290 | -
rxn05430: 14-methyl-3-oxo-pentadecanoyl-ACP:NADP+ oxidoreductase | H+ + 14-methyl-3-oxo-pentadecanoyl-ACP + NADPH <=> NADP + 14-methyl-3-hydroxy-pentadecanoyl-ACP | cytosol | 1.1.1.0 | peg_1908 | -
rxn05431: 14-methyl-3-hydroxy-pentadecanoyl-ACP hydro-lyase | 14-methyl-3-hydroxy-pentadecanoyl-ACP <=> 14-methyl-trans-pentadec-2-enoyl-ACP + H2O | cytosol | 4.2.1.0 | peg_2650 | -
rxn05432: 14-methyl-trans-pentadec-2-enoyl-ACP:NADP+ oxidoreductase (A-specific) | H+ + 14-methyl-trans-pentadec-2-enoyl-ACP + NADPH => NADP + 14-methyl-pentadecanoyl-ACP | cytosol | 1.3.1.0 | peg_1785 | -
rxn05450: 14-methyl-trans-pentadec-2-enoyl-ACP:NAD+ oxidoreductase (A-specific) | H+ + NADH + 14-methyl-trans-pentadec-2-enoyl-ACP => NAD + 14-methyl-pentadecanoyl-ACP | cytosol | 1.3.1.0 | peg_959 | -
rxn05428: 12-methyl-trans-tridec-2-enoyl-ACP:NADP+ oxidoreductase (A-specific) | H+ + 12-methyl-trans-tridec-2-enoyl-ACP + NADPH => NADP + 12-methyl-tridecanoyl-ACP | cytosol | 1.3.1.0 | peg_1785 | -
rxn05424: 10-methyl-trans-undec-2-enoyl-ACP:NADP+ oxidoreductase (A-specific) | H+ + 10-methyl-trans-undec-2-enoyl-ACP + NADPH => NADP + 10-methyl-undecanoyl-ACP | cytosol | 1.3.1.0 | peg_1785 | -
rxn05420: 8-methyl-trans-non-2-enoyl-ACP:NADP+ oxidoreductase (A-specific) | 8-methyl-trans-non-2-enoyl-ACP + H+ + NADPH => NADP + 8-methyl-nonanoyl-ACP | cytosol | 1.3.1.0 | peg_1785 | -
rxn05416: 6-methyl-trans-hept-2-enoyl-ACP:NADP+ oxidoreductase (A-specific) | H+ + NADPH + 6-methyl-trans-hept-2-enoyl-ACP => NADP + 6-methyl-heptanoyl-ACP | cytosol | 1.3.1.0 | peg_1785 | -
rxn05412: 4-methyl-trans-pent-2-enoyl-ACP:NADP+ oxidoreductase (A-specific) | H+ + NADPH + 4-methyl-trans-pent-2-enoyl-ACP => NADP + 4-methyl-pentanoyl-ACP | cytosol | 1.3.1.0 | peg_1785 | -
rxn05385: 5-methyl-3-oxo-hexanoyl-ACP:NADP+ oxidoreductase | H+ + NADPH + 5-methyl-3-oxo-hexanoyl-ACP <=> NADP + 5-methyl-3-hydroxy-hexanoyl-ACP | cytosol | 1.1.1.0 | peg_1908 | -
rxn05386: 5-methyl-3-hydroxy-hexanoyl-ACP hydro-lyase | 5-methyl-3-hydroxy-hexanoyl-ACP <=> 5-methyl-trans-hex-2-enoyl-ACP + H2O | cytosol | 4.2.1.0 | peg_2650 | -
rxn05387: 5-methyl-trans-hex-2-enoyl-ACP:NADP+ oxidoreductase (A-specific) | H+ + NADPH + 5-methyl-trans-hex-2-enoyl-ACP => NADP + 5-methyl-hexanoyl-ACP | cytosol | 1.3.1.0 | peg_1785 | -
rxn05388: 5-methyl-hexanoyl-ACP:malonyl-[acyl-carrier-protein] C-acyltransferase (decarboxylating) | H+ + 5-methyl-hexanoyl-ACP + Malonyl-acyl-carrierprotein- => ACP + CO2 + 7-methyl-3-oxo-octanoyl-ACP | cytosol | 2.3.1.0 | peg_2289 and peg_2290 | -
rxn05389: 7-methyl-3-oxo-octanoyl-ACP:NADP+ oxidoreductase | H+ + NADPH + 7-methyl-3-oxo-octanoyl-ACP <=> NADP + 7-methyl-3-hydroxy-octanoyl-ACP | cytosol | 1.1.1.0 | peg_1908 | -
rxn05390: 7-methyl-3-hydroxy-octanoyl-ACP hydro-lyase | 7-methyl-3-hydroxy-octanoyl-ACP <=> 7-methyl-trans-oct-2-enoyl-ACP + H2O | cytosol | 4.2.1.0 | peg_2650 | -
rxn05391: 7-methyl-trans-oct-2-enoyl-ACP:NADP+ oxidoreductase (A-specific) | H+ + NADPH + 7-methyl-trans-oct-2-enoyl-ACP => NADP + 7-methyl-octanoyl-ACP | cytosol | 1.3.1.0 | peg_1785 | -
rxn05392: 7-methyl-octanoyl-ACP:malonyl-[acyl-carrier-protein] C-acyltransferase (decarboxylating) | H+ + 7-methyl-octanoyl-ACP + Malonyl-acyl-carrierprotein- => 9-methyl-3-oxo-decanoyl-ACP + ACP + CO2 | cytosol | 2.3.1.0 | peg_2289 and peg_2290 | -
rxn05393: 9-methyl-3-oxo-decanoyl-ACP:NADP+ oxidoreductase | H+ + 9-methyl-3-oxo-decanoyl-ACP + NADPH <=> NADP + 9-methyl-3-hydroxy-decanoyl-ACP | cytosol | 1.1.1.0 | peg_1908 | -
rxn05394: 9-methyl-3-hydroxy-decanoyl-ACP hydro-lyase | 9-methyl-3-hydroxy-decanoyl-ACP <=> 9-methyl-trans-dec-2-enoyl-ACP + H2O | cytosol | 4.2.1.0 | peg_2650 | -
rxn05395: 9-methyl-trans-dec-2-enoyl-ACP:NADP+ oxidoreductase (A-specific) | H+ + 9-methyl-trans-dec-2-enoyl-ACP + NADPH => NADP + 9-methyl-decanoyl-ACP | cytosol | 1.3.1.0 | peg_1785 | -
rxn05396: 9-methyl-decanoyl-ACP:malonyl-[acyl-carrier-protein] C-acyltransferase (decarboxylating) | H+ + 9-methyl-decanoyl-ACP + Malonyl-acyl-carrierprotein- => ACP + CO2 + 11-methyl-3-oxo-dodecanoyl-ACP | cytosol | 2.3.1.0 | peg_2289 and peg_2290 | -
rxn05397: 11-methyl-3-oxo-dodecanoyl-ACP:NADP+ oxidoreductase | H+ + 11-methyl-3-oxo-dodecanoyl-ACP + NADPH <=> NADP + 11-methyl-3-hydroxy-dodecanoyl-ACP | cytosol | 1.1.1.0 | peg_1908 | -
rxn05398: 11-methyl-3-hydroxy-dodecanoyl-ACP hydro-lyase | 11-methyl-3-hydroxy-dodecanoyl-ACP <=> 11-methyl-trans-dodec-2-enoyl-ACP + H2O | cytosol | 4.2.1.0 | peg_2650 | -
rxn05399: 11-methyl-trans-dodec-2-enoyl-ACP:NADP+ oxidoreductase (A-specific) | H+ + 11-methyl-trans-dodec-2-enoyl-ACP + NADPH => NADP + 11-methyl-dodecanoyl-ACP | cytosol | 1.3.1.0 | peg_1785 | -
rxn05400: 11-methyl-dodecanoyl-ACP:malonyl-[acyl-carrier-protein] C-acyltransferase (decarboxylating) | H+ + 11-methyl-dodecanoyl-ACP + Malonyl-acyl-carrierprotein- => ACP + 13-methyl-3-oxo-tetra-decanoyl-ACP + CO2 | cytosol | 2.3.1.0 | peg_2289 and peg_2290 | -